KBase model GCF_001028705.1: Pantothenate and CoA biosynthesis
Organism: Croceicoccus naphthovorans
11 reactions and 9 genes.
The model file names no subsystems; reactions are grouped by the subsystem or pathway that their identifiers have in BiGG, VMH, KEGG or MetaCyc, so a group may be only a fragment of its pathway.

- CoA + apo-ACP <=> Adenosine 3-5-bisphosphate + ACP in the cytosol. CoA:apo-[acyl-carrier-protein] pantetheinephosphotransferase (EC 2.7.8.-, 2.7.8.7), encoded by AB433_RS12235.
- ATP + PAN <=> ADP + H+ + 4-phosphopantothenate in the cytosol. ATP:pantothenate 4'-phosphotransferase (EC 2.7.1.33), encoded by AB433_RS08130.
- CTP + L-Cysteine + 4-phosphopantothenate => PPi + CMP + 2 H+ + (R)-4'-Phosphopantothenoyl-L-cysteine in the cytosol. (R)-4'-Phosphopantothenate:L-cysteine ligase (EC 6.3.2.5), encoded by AB433_RS02065.
- H+ + (R)-4'-Phosphopantothenoyl-L-cysteine => CO2 + Phosphopantetheine in the cytosol. N-[(R)-4'-Phosphopantothenoyl]-L-cysteine carboxy-lyase (EC 4.1.1.36), encoded by AB433_RS02065.
- ATP + Phosphopantetheine <=> PPi + Dephospho-CoA in the cytosol. ATP:pantetheine-4'-phosphate adenylyltransferase (EC 2.7.7.3), encoded by AB433_RS06870.
- ATP + Dephospho-CoA => ADP + CoA + H+ in the cytosol. ATP:dephospho-CoA 3'-phosphotransferase (EC 2.7.1.24), encoded by AB433_RS16335.
- ATP + L-Cysteine + 4-phosphopantothenate => PPi + AMP + 2 H+ + (R)-4'-Phosphopantothenoyl-L-cysteine in the cytosol. (R)-4'-Phosphopantothenate:L-cysteine ligase (EC 6.3.2.5, 6.3.2.51), encoded by AB433_RS02065.
- NADP + Pantoate <=> NADPH + H+ + 2-Dehydropantoate in the cytosol. (R)-Pantoate:NADP+ 2-oxidoreductase (EC 1.1.1.169), encoded by AB433_RS06825 or AB433_RS17980.
- H2O + 3-Methyl-2-oxobutanoate + 5-10-Methylenetetrahydrofolate <=> Tetrahydrofolate + 2-Dehydropantoate in the cytosol. 5,10-Methylenetetrahydrofolate:3-methyl-2-oxobutanoate hydroxymethyltransferase (EC 2.1.2.11), encoded by AB433_RS06695.
- NADPH + H+ + ALCTT <=> NADP + 2,3-Dihydroxy-isovalerate in the cytosol. 2,3-Dihydroxy-3-methylbutanoate:NADP+ oxidoreductase (isomerizing) (EC 1.1.1.86), encoded by AB433_RS06825.
- 2,3-Dihydroxy-isovalerate => H2O + 3-Methyl-2-oxobutanoate in the cytosol. 2,3-Dihydroxy-3-methylbutanoate hydro-lyase (EC 4.2.1.9), encoded by AB433_RS11455.